One subsystem of BF_RA (itsamit/BovineGut), a genome-scale metabolic model of an organism or community that the file does not name: 25 reactions and 37 genes.
The model file names no subsystems; reactions are grouped by the subsystem or pathway that their identifiers have in BiGG, VMH, KEGG or MetaCyc, so a group may be only a fragment of its pathway.

1. ATP:D-tagatose-6-phosphate 1-phosphotransferase, EC 2.7.1.11, 2.7.1.144, 2.7.1.56
   D-Tagatose 6-phosphate + ATP <-> D-Tagatose 1,6-biphosphate + ADP + H+  (c0ra)
   Genes: ((fig|6666666.1104744.peg.1149) and unknown gene) or fig|6666666.1104744.peg.2678 or fig|6666666.1104744.peg.1779 or fig|6666666.1104744.peg.460 or fig|6666666.1104744.peg.1757

2. UDPglucose 4-epimerase, EC 5.1.3.2
   UDP-glucose <-> UDP-galactose  (c0ra)
   Genes: fig|6666666.1104744.peg.4176 or fig|6666666.1104744.peg.334 or fig|6666666.1104744.peg.3893 or fig|6666666.1104744.peg.1367

3. UTP alpha D galactose 1 phosphate uridylyltransferase, EC 2.7.7.10
   D-Galactose 1-phosphate + UTP <-> PPi + UDP-galactose  (c0ra)
   Genes: fig|6666666.1104744.peg.2265

4. a-galactosidase (stachyose), EC 3.2.1.22
   Stachyose + H2O -> Galactose + Melitose  (c0ra)
   Genes: fig|6666666.1104744.peg.1151 or fig|6666666.1104744.peg.1711 or fig|6666666.1104744.peg.160 or fig|6666666.1104744.peg.636 or fig|6666666.1104744.peg.1100

5. melibiose galactohydrolase, EC 3.2.1.22
   Melibiose + H2O <-> D-Glucose + Galactose  (c0ra)
   Genes: fig|6666666.1104744.peg.1151 or fig|6666666.1104744.peg.160 or fig|6666666.1104744.peg.1711 or fig|6666666.1104744.peg.636 or fig|6666666.1104744.peg.1100

6. ATP:D-galactose 1-phosphotransferase, EC 2.7.1.6
   ATP + Galactose <-> ADP + H+ + D-Galactose 1-phosphate  (c0ra)
   Genes: fig|6666666.1104744.peg.1757

7. Raffinose galactohydrolase, EC 3.2.1.22
   Melitose + H2O -> Sucrose + Galactose  (c0ra)
   Genes: fig|6666666.1104744.peg.636 or fig|6666666.1104744.peg.1100 or fig|6666666.1104744.peg.1151 or fig|6666666.1104744.peg.160 or fig|6666666.1104744.peg.1711

8. Raffinose fructohydrolase, EC 3.2.1.26
   H2O + Melitose -> D-Fructose + Melibiose  (c0ra)
   Genes: fig|6666666.1104744.peg.703

9. rxn03838, EC 3.2.1.22
   Manninotriose + H2O -> Galactose + Melibiose  (c0ra)
   Genes: fig|6666666.1104744.peg.636 or fig|6666666.1104744.peg.1100 or fig|6666666.1104744.peg.1151 or fig|6666666.1104744.peg.160 or fig|6666666.1104744.peg.1711

10. 3 O alpha D Galactosyl 1D myo inositol galactohydrolase, EC 3.2.1.22
   Galactinol + H2O <-> L-Inositol + Galactose  (c0bf)
   Genes: fig|6666666.1032887.peg.1023

11. Epimelibiose galactohydrolase, EC 3.2.1.22
   Epimelibiose + H2O <-> Galactose + D-Mannose  (c0bf)
   Genes: fig|6666666.1032887.peg.1023

12. melibiose galactohydrolase, EC 3.2.1.22
   Melibiose + H2O <-> D-Glucose + Galactose  (c0bf)
   Genes: fig|6666666.1032887.peg.2971 or fig|6666666.1032887.peg.1999 or fig|6666666.1032887.peg.1991 or fig|6666666.1032887.peg.1533 or fig|6666666.1032887.peg.3028 or fig|6666666.1032887.peg.1023

13. Galactosylglycerol galactohydrolase, EC 3.2.1.22
   Galactosylglycerol + H2O <-> Glycerol + Galactose  (c0bf)
   Genes: fig|6666666.1032887.peg.1023

14. ATP:D-galactose 1-phosphotransferase, EC 2.7.1.6
   ATP + Galactose <-> ADP + H+ + D-Galactose 1-phosphate  (c0bf)
   Genes: fig|6666666.1032887.peg.824

15. UTP alpha D galactose 1 phosphate uridylyltransferase, EC 2.7.7.10
   D-Galactose 1-phosphate + UTP <-> PPi + UDP-galactose  (c0bf)
   Genes: fig|6666666.1032887.peg.823

16. UDPglucose 4-epimerase, EC 5.1.3.2
   UDP-glucose <-> UDP-galactose  (c0bf)
   Genes: fig|6666666.1032887.peg.1353 or fig|6666666.1032887.peg.3285 or fig|6666666.1032887.peg.2795 or fig|6666666.1032887.peg.1852 or fig|6666666.1032887.peg.1370

17. UDP-D-galactopyranose furanomutase, EC 5.4.99.9
   UDP-galactose <-> UDP-D-galacto-1,4-furanose  (c0bf)
   Genes: fig|6666666.1032887.peg.2799

18. Melibiitol galactohydrolase, EC 3.2.1.22
   Melibiitol + H2O <-> Sorbitol + Galactose  (c0bf)
   Genes: fig|6666666.1032887.peg.1023

19. D-Galactose 6-phosphate ketol-isomerase, EC 5.3.1.26
   6-Phospho-D-galactose <-> D-Tagatose 6-phosphate  (c0bf)
   Genes: fig|6666666.1032887.peg.897

20. ATP:D-tagatose-6-phosphate 1-phosphotransferase, EC 2.7.1.11, 2.7.1.144, 2.7.1.56
   D-Tagatose 6-phosphate + ATP <-> D-Tagatose 1,6-biphosphate + ADP + H+  (c0bf)
   Genes: (unknown gene and (fig|6666666.1032887.peg.599)) or fig|6666666.1032887.peg.3004 or fig|6666666.1032887.peg.1574 or fig|6666666.1032887.peg.3911 or fig|6666666.1032887.peg.824

21. Galactitol-1-phosphate:NAD oxidoreductase, EC 1.1.1.-, 1.1.1.251
   NAD + Galactitol 1-phosphate <-> NADH + H+ + D-Tagatose 6-phosphate  (c0bf)
   Genes: fig|6666666.1032887.peg.1817 or fig|6666666.1032887.peg.1817

22. a-galactosidase (stachyose), EC 3.2.1.22
   Stachyose + H2O -> Galactose + Melitose  (c0bf)
   Genes: fig|6666666.1032887.peg.1999 or fig|6666666.1032887.peg.2971 or fig|6666666.1032887.peg.3028 or fig|6666666.1032887.peg.1533 or fig|6666666.1032887.peg.1991 or fig|6666666.1032887.peg.1023

23. Raffinose galactohydrolase, EC 3.2.1.22
   Melitose + H2O -> Sucrose + Galactose  (c0bf)
   Genes: fig|6666666.1032887.peg.1533 or fig|6666666.1032887.peg.3028 or fig|6666666.1032887.peg.1991 or fig|6666666.1032887.peg.1999 or fig|6666666.1032887.peg.2971 or fig|6666666.1032887.peg.1023

24. sucrose glucohydrolase, EC 3.2.1.10, 3.2.1.20, 3.2.1.48
   H2O + Sucrose -> D-Glucose + D-Fructose  (c0bf)
   Genes: fig|6666666.1032887.peg.2887

25. rxn03838, EC 3.2.1.22
   Manninotriose + H2O -> Galactose + Melibiose  (c0bf)
   Genes: fig|6666666.1032887.peg.1533 or fig|6666666.1032887.peg.3028 or fig|6666666.1032887.peg.1991 or fig|6666666.1032887.peg.1999 or fig|6666666.1032887.peg.2971 or fig|6666666.1032887.peg.1023

Subsystem: Galactose metabolism